One subsystem of Path2Models BMID000000141139, a genome-scale metabolic model of Stenotrophomonas maltophilia (strain R551-3): 3 reactions and 2 genes.
The model assigns no subsystems; reactions are grouped by the KEGG pathway of their KEGG reaction, so a group may be only a fragment of its pathway. Arrows are two-way because the pipeline did not curate directions.

1. R08042, EC 1.-.-.-
   H2O + 2-hydroxylamino-4,6-dinitrotoluene + 2 NAD(+) <=> 2 H(+) + 2 NADH(2-) + 2,4,6-trinitrotoluene  (intracellular)
   Genes: Smal_2006 or Smal_2424

2. R08017, EC 1.-.-.-
   2 H(+) + 2 NADH(2-) + 2,4,6-trinitrotoluene <=> 4-hydroxylamino-2,6-dinitrotoluene + H2O + 2 NAD(+)  (intracellular)
   Genes: Smal_2006 or Smal_2424

3. R08014, EC 1.-.-.-, 1.7.1.-
   2 H(+) + 2,4,6-trinitrotoluene + 2 NADPH <=> 4-hydroxylamino-2,6-dinitrotoluene + H2O + 2 NADP(+)  (intracellular)
   Genes: Smal_2006 or Smal_2424

Genes: Smal_2006, Smal_2424

Subsystem: Nitrotoluene degradation